One subsystem of P3_G8 (Mvgnu/glyclact), a genome-scale metabolic model of an organism or community that the file does not name: 8 reactions and 10 genes.
The model file names no subsystems; reactions are grouped by the subsystem or pathway that their identifiers have in BiGG, VMH, KEGG or MetaCyc, so a group may be only a fragment of its pathway.

reaction | equation | compartment | EC | gene rule | PMID
Acyl-CoA dehydrogenase (butanoyl-CoA) | Crotonoyl-CoA + H+ + NADH => Butanoyl-CoA + NAD+ | cytosol | 1.3.1.44, 1.3.1.9, 1.3.99.2 | MAJGOJGM_00004 or MAJGOJGM_05407 or MAJGOJGM_06444 | -
Acyl-CoA dehydrogenase (hexanoyl-CoA) | H+ + Trans-Hex-2-enoyl-CoA + NADH <=> Hexanoyl-CoA (n-C6:0CoA) + NAD+ | cytosol | 1.3.1.44 | MAJGOJGM_05407 | -
Acyl-CoA dehydrogenase (octanoyl-CoA) | NAD+ + Octanoyl-CoA (n-C8:0CoA) <=> H+ + NADH + Trans-Oct-2-enoyl-CoA | cytosol | 1.3.99.3 | MAJGOJGM_05407 | -
Fatty acid  CoA ligase  tetradecanoate | ATP + CoA + Tetradecanoate (n-C14:0) => AMP + Diphosphate + Tetradecanoyl-CoA (n-C14:0CoA) | cytosol | - | MAJGOJGM_01576 or MAJGOJGM_02364 or MAJGOJGM_05801 or MAJGOJGM_06358 | -
Acyl-CoA dehydrogenase (tetradecanoyl-CoA) | NAD+ + Tetradecanoyl-CoA (n-C14:0CoA) <=> H+ + NADH + Trans-Tetradec-2-enoyl-CoA | cytosol | 1.3.99.3 | MAJGOJGM_05407 | -
3 hydroxyacyl CoA dehydratase  3 hydroxybutanoyl CoA | (S)-3-Hydroxybutanoyl-CoA <=> (R)-3-Hydroxybutyryl-CoA | cytosol | - | MAJGOJGM_04161 | -
R hydroxy acyl CoA thioesterase  C40 | (R)-3-Hydroxybutyryl-CoA + H2O => (R)-3-Hydroxybutanoate + CoA + H+ | cytosol | - | MAJGOJGM_06579 | -
HBCH | (S)-3-Hydroxybutanoyl-CoA + 4 H+ => Crotonyl-CoA + H2O | cytosol | - | MAJGOJGM_02406 | -

Genes: MAJGOJGM_00004, MAJGOJGM_05407, MAJGOJGM_06444, MAJGOJGM_01576, MAJGOJGM_02364, MAJGOJGM_05801, MAJGOJGM_06358, MAJGOJGM_04161, MAJGOJGM_02406, MAJGOJGM_06579

Subsystem: Fatty Acid Degradation